A KEGG organism pathway
Organism: Massilia violaceinigra (Prokaryotes > Bacteria > Betaproteobacteria > Massilia)
The steps and any description are KEGG's general ones. This genome's genes are matched to them by orthology.
Only part of this genome's gene assignments is listed here.

Reaction sequence 1 (genes listed for only part of it)
1) Sulfate => Adenylyl sulfate. ATP + Sulfate <=> Diphosphate + Adenylyl sulfate (R00529, EC 2.7.7.4). Catalysed by sulfate adenylyltransferase subunit 1: CR152_30990.
2) Adenylyl sulfate => 3'-Phosphoadenylyl sulfate. ATP + Adenylyl sulfate <=> ADP + 3'-Phosphoadenylyl sulfate (R00509, EC 2.7.1.25). Catalysed by adenylylsulfate kinase: cysC (CR152_13245).
3) 3'-Phosphoadenylyl sulfate => Sulfite. Reaction R02021.
4) Sulfite => Hydrogen sulfide. Reaction R00858 or R00859.

Further reactions
- Hydrogen sulfide => L-Cysteine. O-Acetyl-L-serine + Hydrogen sulfide <=> L-Cysteine + Acetate (R00897, EC 2.5.1.47). Catalysed by cysteine synthase: cysK (CR152_11270).

This pathway is Sulfur cycle - Massilia violaceinigra.
KEGG pathway mass01320
Class: Pathway map

Modules complete in this genome
- Cysteine biosynthesis, serine => cysteine (M00021)
- Assimilatory sulfate reduction, sulfate => H2S (M00176)
